Reactions with no subsystem in Escherichia coli str. K-12 substr. MG1655
Subsystem of iDJ1518 (MetaSys-LISBP/ethanolamine_metabolism), a genome-scale metabolic model of Escherichia coli str. K-12 substr. MG1655. It holds 11 reactions and 17 genes.

reaction | equation | compartment | EC | gene rule | PMID
DSBCGT: DsbC:glutathione thiotransferase | Protein disulfide isomerase II (oxidized) + 2 Reduced glutathione => Protein disulfide isomerase II (reduced) + Oxidized glutathione | periplasm | - | dsbC | -
DSBDR: DsbD reductase | Fused thiol:disulfide interchange protein (oxidized) + Reduced thioredoxin => Fused thiol:disulfide interchange protein (reduced) + Oxidized thioredoxin | cytosol | - | (trxC and dsbD) or (trxA and dsbD) | -
DSBGGT: DsbG:glutathione thiotransferase | Periplasmic disulfide isomerase/thiol-disulphide oxidase (oxidized) + 2 Reduced glutathione => Periplasmic disulfide isomerase/thiol-disulphide oxidase (reduced) + Oxidized glutathione | periplasm | - | dsbG | -
GRXR: Glutaredoxin reductase | Glutaredoxin (oxidized) + 2 Reduced glutathione => Glutaredoxin (reduced) + Oxidized glutathione | cytosol | 1.8.4.2 | grxB or grxC or grxD or grxA | -
NADHPO: NADH peroxidase | Hydrogen peroxide + H+ + NADH => 2 H2O + NAD+ | cytosol | 1.11.1.1 | ahpF and ahpC | -
PPTHpp: Phosphonate hydrogenase (periplasm) | H2O + Phosphonate => Hydrogen + Phosphate | periplasm | - | phoA | -
SPODMpp: Superoxide dismutase | 2 H+ + 2 Superoxide anion => Hydrogen peroxide + O2 | periplasm | 1.15.1.1 | sodC | -
TEO2M: Tellurite methyltransferase | S-Adenosyl-L-methionine + Tellurite => S-Adenosyl-L-homocysteine + Methanetelluronate | cytosol | - | tehB | -
ACALDH_d: NAD dependent oxidation of acetaldehyde into acetyl-CoA | Acetaldehyde + NAD+ => Acetyl-CoA + NADH | eut BMC | - | eutE | -
PTA_d: Conversion of acetyl-CoA into acetyl-P | Acetyl-CoA => Acetyl phosphate | eut BMC | - | eutD | -
ACALRE_d: NADH dependent reduction of acetaldehyde into ethanol | Acetaldehyde + NADH => ethanol + NAD+ | eut BMC | - | eutG | -